C3R12 (sirno/niche_expansion_data): Aromatic Acid Breakdown
Organism: an organism or community that the file does not name
3 reactions and 5 genes.
The model file names no subsystems; reactions are grouped by the subsystem or pathway that their identifiers have in BiGG, VMH, KEGG or MetaCyc, so a group may be only a fragment of its pathway.

reaction | equation | compartment | EC | gene rule | PMID
HPA permease | H+ [periplasm] + 3 Hydroxyphenylacetic acid [periplasm] → H+ [cytosol] + 3 Hydroxyphenylacetic acid [cytosol] | several | - | SEED_fig_6666666_304729_peg_2225 | -
HPA monooxygenase | H+ + NADH + O2 + 3 Hydroxyphenylacetic acid → H2O + NAD+ + 3-4-Dihydroxyphenylacetate | cytosol | 1.14.14.9 | SEED_fig_6666666_304729_peg_2754 | -
Phenylacetic acid transport via outer membrane porin | Phenylacetic acid [extracellular space] ⇌ Phenylacetic acid [periplasm] | several | - | SEED_fig_6666666_304729_peg_3450 or SEED_fig_6666666_304729_peg_3496 or SEED_fig_6666666_304729_peg_3821 | -